RM11 (cdanielmachado/yeast_36_strains): Oxidative Phosphorylation
Organism: Saccharomyces cerevisiae S288C
13 reactions and 73 genes.
The model file names no subsystems; reactions are grouped by the subsystem or pathway that their identifiers have in BiGG, VMH, KEGG or MetaCyc, so a group may be only a fragment of its pathway.

reaction | equation | compartment | EC | gene rule | PMID
ATP synthase  Golgi Apparatus | ADP [golgi apparatus] + 3 H+ [cytosol] + Phosphate [golgi apparatus] => ATP [golgi apparatus] + H2O [golgi apparatus] + 2 H+ [golgi apparatus] | several | 3.6.3.14 | VMA11 [YPL234C] and STV1 [YMR054W] and VMA5 [YKL080W] and VMA16 [YHR026W] and VMA8 [YEL051W] and VMA1 [YDL185W] and VMA2 [YBR127C] and VMA3 [YEL027W] and VMA7 [YGR020C] and VMA10 [YHR039C_A] and VMA6 [YLR447C] and VMA4 [YOR332W] and VMA13 [YPR036W] | -
ATP synthase  mitochondrial | ADP [mitochondria] + 3 H+ [cytosol] + Phosphate [mitochondria] => ATP [mitochondria] + H2O [mitochondria] + 2 H+ [mitochondria] | several | 3.6.3.14 | (ATP4 [YPL078C] and ATP14 [YLR295C] and ATP2 [YJR121W] and ATP5 [YDR298C] and ATP16 [YDL004W] and ATP1 [YBL099W] and ATP6 [Q0085] and ATP8 [Q0080] and OLI1 [Q0130] and ATP3 [YBR039W] and INH1 [YDL181W] and ATP17 [YDR377W] and ATP7 [YKL016C] and ATP18 [YML081C_A] and ATP15 [YPL271W]) or (ATP15 [YPL271W] and ATP19 [YOL077W_A] and ATP14 [YLR295C] and ATP2 [YJR121W] and TIM11 [YDR322C_A] and INH1 [YDL181W] and ATP3 [YBR039W] and OLI1 [Q0130] and ATP8 [Q0080] and ATP6 [Q0085] and ATP1 [YBL099W] and ATP16 [YDL004W] and ATP5 [YDR298C] and ATP17 [YDR377W] and ATP7 [YKL016C] and ATP18 [YML081C_A] and ATP4 [YPL078C] and ATP20 [YPR020W]) | -
ATP synthase  vacuole | ADP [vacuole] + 3 H+ [cytosol] + Phosphate [vacuole] => ATP [vacuole] + H2O [vacuole] + 2 H+ [vacuole] | several | 3.6.3.14 | VMA11 [YPL234C] and VPH1 [YOR270C] and VMA5 [YKL080W] and VMA16 [YHR026W] and VMA8 [YEL051W] and VMA1 [YDL185W] and VMA2 [YBR127C] and VMA3 [YEL027W] and VMA7 [YGR020C] and VMA10 [YHR039C_A] and VMA6 [YLR447C] and VMA4 [YOR332W] and VMA13 [YPR036W] | -
Formate  dehydrogenase  cytosolicmitochondrial | Formate [cytosol] + H+ [cytosol] + Ubiquinone 6 [mitochondria] => CO2 [cytosol] + Ubiquinol 6 [mitochondria] | several | 1.2.2.1 | - | -
Fumarate reductase | FADH2 + Fumarate => FAD + Succinate | mitochondria | 1.3.5.1 | OSM1 [YJR051W] | -
NADH dehydrogenase  cytosolicmitochondrial | H+ [cytosol] + NADH [cytosol] + Ubiquinone 6 [mitochondria] => NAD+ [cytosol] + Ubiquinol 6 [mitochondria] | several | 1.6.99.3 | NDE1 [YMR145C] or NDE2 [YDL085W] | -
NADH dehydrogenase  mitochondrial | H+ + NADH + Ubiquinone 6 => NAD+ + Ubiquinol 6 | mitochondria | 1.6.99.3 | NDI1 [YML120C] or ACP1 [YKL192C] | -
Inorganic diphosphatase | H2O + Diphosphate => H+ + 2 Phosphate | mitochondria | 3.6.1.1 | PPA2 [YMR267W] | -
Succinate dehydrogenase  ubiquinone 6   mitochondrial | FADH2 + Ubiquinone 6 <=> FAD + Ubiquinol 6 | mitochondria | 1.3.5.1 | (SDH2 [YLL041C] and SDH4 [YDR178W] and SDH1 [YKL148C] and SHH3 [YMR118C]) or (SDH1 [YKL148C] and SDH4 [YDR178W] and SDH3 [YKL141W] and SDH2 [YLL041C]) or (SDH2 [YLL041C] and SDH3 [YKL141W] and SDH1 [YKL148C] and SHH4 [YLR164W]) or (SDH3 [YKL141W] and SDH4 [YDR178W] and SDH9 [YJL045W] and SDH2 [YLL041C]) | -
Thioredoxin reductase (NADPH) | H+ + NADPH + Oxidized thioredoxin => NADP+ + Reduced thioredoxin | cytosol | 1.6.4.5, 1.8.1.9 | TRX1 [YLR043C] or (TRR1 [YDR353W] and TRR1 [YDR353W]) or (TRR1 [YDR353W] and TRX2 [YGR209C]) | -
Cytochrome c peroxidase  mitochondrial | 2 Ferrocytochrome c C42H53FeN8O6S2 + Hydrogen peroxide => 2 Ferricytochrome c C42H52FeN8O6S2 + 2 H2O | mitochondria | - | (CCP1 [YKR066C] and CYC1 [YJR048W]) or (CCP1 [YKR066C] and CYC7 [YEL039C]) | -
Ubiquinol 6 cytochrome c reductase | 2 Ferricytochrome c C42H52FeN8O6S2 [mitochondria] + 1.5 H+ [mitochondria] + Ubiquinol 6 [mitochondria] => 2 Ferrocytochrome c C42H53FeN8O6S2 [mitochondria] + 1.5 H+ [cytosol] + Ubiquinone 6 [mitochondria] | several | - | (QCR2 [YPR191W] and QCR8 [YJL166W] and QCR9 [YGR183C] and RIP1 [YEL024W] and COR1 [YBL045C] and COB [Q0105] and QCR7 [YDR529C] and QCR6 [YFR033C] and QCR10 [YHR001W_A] and CYT1 [YOR065W] and CYC7 [YEL039C]) or (QCR2 [YPR191W] and QCR8 [YJL166W] and QCR9 [YGR183C] and RIP1 [YEL024W] and COR1 [YBL045C] and COB [Q0105] and QCR7 [YDR529C] and QCR6 [YFR033C] and QCR10 [YHR001W_A] and CYT1 [YOR065W] and CYC1 [YJR048W]) | -
Cytochrome c oxidase  mitochondrial | 4 Ferrocytochrome c C42H53FeN8O6S2 [mitochondria] + 6 H+ [mitochondria] + O2 [mitochondria] => 4 Ferricytochrome c C42H52FeN8O6S2 [mitochondria] + 2 H2O [mitochondria] + 6 H+ [cytosol] | several | - | (COX7 [YMR256C] and COX12 [YLR038C] and COX6 [YHR051W] and COX4 [YGL187C] and COX3 [Q0275] and COX1 [Q0045] and COX2 [Q0250] and COX9 [YDL067C] and COX13 [YGL191W] and COX5B [YIL111W] and COX8 [YLR395C] and CYC1 [YJR048W]) or (COX5A [YNL052W] and COX8 [YLR395C] and COX6 [YHR051W] and COX4 [YGL187C] and COX3 [Q0275] and COX1 [Q0045] and COX2 [Q0250] and COX9 [YDL067C] and COX13 [YGL191W] and COX12 [YLR038C] and COX7 [YMR256C] and CYC7 [YEL039C]) or (COX5A [YNL052W] and COX8 [YLR395C] and COX6 [YHR051W] and COX4 [YGL187C] and COX3 [Q0275] and COX1 [Q0045] and COX2 [Q0250] and COX9 [YDL067C] and COX13 [YGL191W] and COX12 [YLR038C] and COX7 [YMR256C] and CYC1 [YJR048W]) or (COX7 [YMR256C] and COX12 [YLR038C] and COX6 [YHR051W] and COX4 [YGL187C] and COX3 [Q0275] and COX1 [Q0045] and COX2 [Q0250] and COX9 [YDL067C] and COX13 [YGL191W] and COX5B [YIL111W] and COX8 [YLR395C] and CYC7 [YEL039C]) | -

Genes: VMA11, STV1, VMA5, VMA16, VMA8, VMA1, VMA2, VMA3, VMA7, VMA10, VMA6, VMA4, VMA13, ATP4, ATP14, ATP2, ATP5, ATP16, ATP1, ATP6, ATP8, OLI1, ATP3, INH1, ATP17, ATP7, ATP18, ATP15, ATP19, TIM11, ATP20, VPH1, CCP1, CYC1, CYC7, COX7, COX12, COX6, COX4, COX3, COX1, COX2, COX9, COX13, COX5B, COX8, COX5A, QCR2, QCR8, QCR9, RIP1, COR1, COB, QCR7, QCR6, QCR10, CYT1, OSM1, NDE1, NDE2, NDI1, ACP1, PPA2, SDH2, SDH4, SDH1, SHH3, SDH3, SHH4, SDH9, TRX1, TRR1, TRX2